De Novo Triacylglycerol Biosynthesis TG(8:0/10:0/i-19:0) (SMP0037163, PW038066)

Organism: Homo sapiens
Category: Metabolic

Description:
A triglyceride (TG, triacylglycerol, TAG, or triacylglyceride) is an ester derived from glycerol and three fatty acids. Triglycerides are the main constituents of body fat in humans and other animals, as well as vegetable fat. They are also present in the blood to enable the bidirectional transference of adipose fat and blood glucose from the liver, and are a major component of human skin oils. (Wikipedia) De novo biosynthesis of triglycerides is also known as the phosphatidic acid pathway, and it is mainly associated with the liver and adipose tissue. All membrane-localized enzymes are coloured dark green in the image. First, dihydroxyacetone phosphate (or glycerone phosphate) from glycolysis is used by the cytosolic enzyme glycerol-3-phosphate dehydrogenase [NAD(+)] to synthesize sn-glycerol 3-phosphate. Second, the mitochondrial outer membrane enzyme glycerol-3-phosphate acyltransferase esterifies an acyl-group to the sn-1 position of sn-glycerol 3-phosphate to form 1-acyl-sn-glycerol 3-phosphate (lysophosphatidic acid or LPA). The next three steps are localized to the endoplasmic reticulum membrane. The enzyme 1-acyl-sn-glycerol-3-phosphate acyltransferase converts LPA into phosphatidic acid (1,2-diacyl-sn-glycerol 3-phosphate) by esterifying an acyl-group to the sn-2 position of the glycerol backbone. Next, magnesium-dependent phosphatidate phosphatase catalyzes the conversion of phosphatidic acid into diacylglycerol. Last, the enzyme diacylglycerol O-acyltransferase synthesizes triacylglycerol from diacylglycerol and a fatty acyl-CoA.

Steps:
1. NADH + Dihydroxyacetone phosphate + Hydrogen Ion => NAD + Glycerol 3-phosphate; enzyme: Glycerol-3-phosphate dehydrogenase [NAD(+)], cytoplasmic (GPD1)
2. Octanoyl-CoA + Glycerol 3-phosphate => Coenzyme A + LPA(8:0/0:0); enzyme: Glycerol-3-phosphate acyltransferase 1, mitochondrial (GPAM)
3. LPA(8:0/0:0) + Decanoyl-CoA => Coenzyme A + PA(8:0/10:0); enzyme: 1-acyl-sn-glycerol-3-phosphate acyltransferase alpha (AGPAT1)
4. Water + PA(8:0/10:0) => Phosphate + DG(8:0/10:0/0:0); enzyme: Phosphatidate phosphatase LPIN1 (LPIN1)
5. Isononadecanoyl-CoA + DG(8:0/10:0/0:0) => Coenzyme A + TG(8:0/10:0/i-19:0); enzyme: Diacylglycerol O-acyltransferase 1 (DGAT1)

Linked pathways:
Glycolysis via Dihydroxyacetone phosphate

Proteins:
Glycerol-3-phosphate acyltransferase 1, mitochondrial (GPAM, Q9HCL2); Glycerol-3-phosphate dehydrogenase [NAD(+)], cytoplasmic (GPD1, P21695); 1-acyl-sn-glycerol-3-phosphate acyltransferase alpha (AGPAT1, Q99943); Diacylglycerol O-acyltransferase 1 (DGAT1, O75907); Phosphatidate phosphatase LPIN1 (LPIN1, Q14693)

Metabolites:
Coenzyme A; DG(8:0/10:0/0:0); Decanoyl-CoA; Dihydroxyacetone phosphate; Glycerol 3-phosphate; Hydrogen Ion; Isononadecanoyl-CoA; LPA(8:0/0:0); NAD; NADH; Octanoyl-CoA; PA(8:0/10:0); Phosphate; TG(8:0/10:0/i-19:0); Water

References:
PMID 18238778, PMID 21873652, PMID 16214399, PMID 8944226, PMID 24549054, PMID 7772607, PMID 14702039, PMID 17974005